Cholesterol metabolism in Homo sapiens
Subsystem of SK_OV_3_Zielinski_2017_core (PhysiCelldFBA/dfba_sbml_models), a genome-scale metabolic model of Homo sapiens. It holds 15 reactions and 14 genes.
The model file names no subsystems; reactions are grouped by the subsystem or pathway that their identifiers have in BiGG, VMH, KEGG or MetaCyc, so a group may be only a fragment of its pathway.

- 4,4-dimethylzymosterol + 3 H+ + 3 NADPH + 3 O2 -> 4-Methylzymosterol intermediate 1 + 4 H2O + 3 NADP+ in the endoplasmic reticulum. C-4 sterol methyl oxidase (4,4-dimethylzymosterol), encoded by MSMO1.
- 4-Methylzymosterol intermediate 1 + NADP+ -> 4-Methylzymosterol intermediate 2 + CO2 + H+ + NADPH in the endoplasmic reticulum. C-3 sterol dehydrogenase (4-methylzymosterol), encoded by NSDHL.
- 4-Methylzymosterol intermediate 2 + NADP+ + O2 -> CO2 + H+ + NADPH + zymosterol intermediate 2 in the endoplasmic reticulum. C-4 methyl sterol oxidase, encoded by NSDHL.
- H+ + NADPH + zymosterol intermediate 2 -> NADP+ + zymosterol in the endoplasmic reticulum. C-3 sterol keto reductase (zymosterol), encoded by HSD17B4.
- zymosterol -> Cholesta-7,24-dien-3beta-ol in the endoplasmic reticulum. 3-beta-hydroxysteroid-delta(8),delta(7)-isomerase (EC 5.3.3.5), encoded by EBP.
- Cholesta-7,24-dien-3beta-ol + FADH2 + H+ -> FAD + 5alpha-Cholest-7-en-3beta-ol in the endoplasmic reticulum. 24-dehydrocholesterol reductase [Precursor], encoded by DHCR24.
- H+ + 5alpha-Cholest-7-en-3beta-ol + NADPH + O2 -> 7-Dehydrocholesterol + 2 H2O + NADP+ in the endoplasmic reticulum. Lathosterol oxidase (EC 1.14.21.6), encoded by SC5D.
- 7-Dehydrocholesterol + H+ + NADPH -> Cholesterol + NADP+ in the endoplasmic reticulum. 7-dehydrocholesterol reductase (EC 1.3.1.21), encoded by DHCR7.
- R group 1 Coenzyme A homo sapiens + Cholesterol -> CoA + cholesterol ester in the endoplasmic reticulum. sterol O-acyltransferase (acyl-Coenzyme A: cholesterol acyltransferase) 1, encoded by SOAT1.
- Dimethylallyl diphosphate + Isopentenyl diphosphate -> Geranyl diphosphate + Diphosphate in the peroxisome. dimethylallyltranstransferase (EC 2.5.1.1), encoded by FDPS.
- Geranyl diphosphate + Isopentenyl diphosphate -> Farnesyl diphosphate + Diphosphate in the peroxisome. geranyltranstransferase (EC 2.5.1.10), encoded by FDPS.
- Hydroxymethylglutaryl-CoA -> Acetoacetate + Acetyl-CoA in the mitochondrion. hydroxymethylglutaryl-CoA lyase (EC 4.1.3.4), encoded by HMGCL or HMGCLL1.
- 2 H+ + Lanosterol + 3 NADPH + 3 O2 -> 4,4-dimethylcholesta-8,14,24-trienol + Formate + 4 H2O + 3 NADP+ in the endoplasmic reticulum. cytochrome P450 lanosterol 14-alpha-demethylase, encoded by CYP51A1.
- 2 Farnesyl diphosphate + H+ + NADPH -> NADP+ + 2 Diphosphate + Squalene in the endoplasmic reticulum. Squalene synthase (EC 2.5.1.21), encoded by FDFT1.
- H+ + NADPH + O2 + Squalene -> (S)-Squalene-2,3-epoxide + H2O + NADP+ in the endoplasmic reticulum. Squalene epoxidase, endoplasmic reticular (NADP) (EC 1.14.13.132, 1.14.14.17, 1.14.99.7), encoded by SQLE.

Genes: NSDHL, HSD17B4, MSMO1, DHCR24, DHCR7, FDPS, EBP, HMGCL, HMGCLL1, CYP51A1, SC5D, SOAT1, SQLE, FDFT1